A KEGG organism pathway
Organism: Bacillus sp. Y1 (Prokaryotes > Bacteria > Bacilli > Bacillus)
The steps and any description are KEGG's general ones. This genome's genes are matched to them by orthology.

Reaction sequence 1
1. Pyruvate => (S)-2-Acetolactate. (S)-2-Acetolactate + CO2 <=> 2 Pyruvate (R00226, EC 2.2.1.6). Catalysed by acetolactate synthase I/II/III large subunit: DOE78_14160, DOE78_18130; acetolactate synthase I/III small subunit: DOE78_18125.
2. (S)-2-Acetolactate <=> 3-Hydroxy-3-methyl-2-oxobutanoic acid (R05071, EC 1.1.1.86). Catalysed by ketol-acid reductoisomerase: DOE78_18120.
3. 3-Hydroxy-3-methyl-2-oxobutanoic acid => (R)-2,3-Dihydroxy-3-methylbutanoate. (R)-2,3-Dihydroxy-3-methylbutanoate + NADP+ <=> 3-Hydroxy-3-methyl-2-oxobutanoic acid + NADPH + H+ (R04440, EC 1.1.1.86). Catalysed by ketol-acid reductoisomerase: DOE78_18120.
Alternative to steps 2-3: (S)-2-Acetolactate => (R)-2,3-Dihydroxy-3-methylbutanoate. (R)-2,3-Dihydroxy-3-methylbutanoate + NADP+ <=> (S)-2-Acetolactate + NADPH + H+ (R04439, EC 1.1.1.86). Catalysed by ketol-acid reductoisomerase: DOE78_18120.
4. (R)-2,3-Dihydroxy-3-methylbutanoate => 3-Methyl-2-oxobutanoic acid. (R)-2,3-Dihydroxy-3-methylbutanoate <=> 3-Methyl-2-oxobutanoic acid + H2O (R04441, EC 4.2.1.9). Catalysed by dihydroxy-acid dehydratase: ilvD (DOE78_21350).
5. 3-Methyl-2-oxobutanoic acid <=> L-Valine. L-Valine + 2-Oxoglutarate <=> 3-Methyl-2-oxobutanoic acid + L-Glutamate (R01214, EC 2.6.1.42). Catalysed by branched-chain amino acid aminotransferase: ilvE (DOE78_18135).
6. New starting compound: 2-Oxobutanoate => (S)-2-Aceto-2-hydroxybutanoate. Pyruvate + 2-Oxobutanoate <=> (S)-2-Aceto-2-hydroxybutanoate + CO2 (R08648, EC 2.2.1.6). Catalysed by acetolactate synthase I/II/III large subunit: DOE78_14160, DOE78_18130; acetolactate synthase I/III small subunit: DOE78_18125.
7. (S)-2-Aceto-2-hydroxybutanoate <=> (R)-3-Hydroxy-3-methyl-2-oxopentanoate (R05069, EC 1.1.1.86). Catalysed by ketol-acid reductoisomerase: DOE78_18120.
8. (R)-3-Hydroxy-3-methyl-2-oxopentanoate => (R)-2,3-Dihydroxy-3-methylpentanoate. (R)-2,3-Dihydroxy-3-methylpentanoate + NADP+ <=> (R)-3-Hydroxy-3-methyl-2-oxopentanoate + NADPH + H+ (R05068, EC 1.1.1.86). Catalysed by ketol-acid reductoisomerase: DOE78_18120.
9. (R)-2,3-Dihydroxy-3-methylpentanoate => (S)-3-Methyl-2-oxopentanoic acid. (R)-2,3-Dihydroxy-3-methylpentanoate <=> (S)-3-Methyl-2-oxopentanoic acid + H2O (R05070, EC 4.2.1.9). Catalysed by dihydroxy-acid dehydratase: ilvD.
10. (S)-3-Methyl-2-oxopentanoic acid <=> L-Isoleucine. L-Isoleucine + 2-Oxoglutarate <=> (S)-3-Methyl-2-oxopentanoic acid + L-Glutamate (R02199, EC 2.6.1.42). Catalysed by branched-chain amino acid aminotransferase: ilvE.

Reaction sequence 2
1. Oxaloacetate + Acetyl-CoA => Citrate. Citrate + CoA <=> Acetyl-CoA + H2O + Oxaloacetate (R00351, EC 2.3.3.5). Catalysed by 2-methylcitrate synthase: DOE78_18455.
2. Citrate => Isocitrate. Citrate <=> cis-Aconitate + H2O (R01325, EC 4.2.1.3). Catalysed by aconitate hydratase A / 2-methylisocitrate dehydratase: acnA (DOE78_13455). Then: Isocitrate <=> cis-Aconitate + H2O (R01900, EC 4.2.1.3). Catalysed by aconitate hydratase A / 2-methylisocitrate dehydratase: acnA. Alternatively: Citrate <=> Isocitrate (R01324, EC 4.2.1.3). Catalysed by aconitate hydratase A / 2-methylisocitrate dehydratase: acnA.
3. Isocitrate => 2-Oxoglutarate. Isocitrate + NADP+ <=> Oxalosuccinate + NADPH + H+ (R01899, EC 1.1.1.42). Catalysed by isocitrate dehydrogenase: DOE78_18450. Then: Oxalosuccinate <=> 2-Oxoglutarate + CO2 (R00268, EC 1.1.1.42). Catalysed by isocitrate dehydrogenase: DOE78_18450. Alternatively: Isocitrate + NADP+ <=> 2-Oxoglutarate + CO2 + NADPH + H+ (R00267, EC 1.1.1.42). Catalysed by isocitrate dehydrogenase: DOE78_18450.

Reaction sequence 3
1. L-Glutamate => N-Acetyl-L-glutamate. Acetyl-CoA + L-Glutamate <=> CoA + N-Acetyl-L-glutamate (R00259, EC 2.3.1.1). Catalysed by glutamate N-acetyltransferase / amino-acid N-acetyltransferase: DOE78_06470.
2. N-Acetyl-L-glutamate => N-Acetyl-L-glutamate 5-phosphate. ATP + N-Acetyl-L-glutamate <=> ADP + N-Acetyl-L-glutamate 5-phosphate (R02649, EC 2.7.2.8). Catalysed by acetylglutamate kinase: argB (DOE78_06475).
3. N-Acetyl-L-glutamate 5-phosphate => N-Acetyl-L-glutamate 5-semialdehyde. N-Acetyl-L-glutamate 5-semialdehyde + Orthophosphate + NADP+ <=> N-Acetyl-L-glutamate 5-phosphate + NADPH + H+ (R03443, EC 1.2.1.38). Catalysed by N-acetyl-gamma-glutamyl-phosphate reductase: DOE78_06465.
4. N-Acetyl-L-glutamate 5-semialdehyde => N-Acetylornithine. N-Acetylornithine + 2-Oxoglutarate <=> N-Acetyl-L-glutamate 5-semialdehyde + L-Glutamate (R02283, EC 2.6.1.11). Catalysed by acetylornithine/N-succinyldiaminopimelate aminotransferase: DOE78_06480.
5. N-Acetylornithine => L-Ornithine. N-Acetylornithine + H2O <=> Acetate + L-Ornithine (R00669, EC 3.5.1.16). Catalysed by acetylornithine deacetylase: DOE78_15430. Alternatively: N-Acetylornithine + L-Glutamate <=> L-Ornithine + N-Acetyl-L-glutamate (R02282, EC 2.3.1.35). Catalysed by glutamate N-acetyltransferase / amino-acid N-acetyltransferase: DOE78_06470.

Reaction sequence 4 (genes listed for only part of it)
1. 3-Methyl-2-oxobutanoic acid + Acetyl-CoA => alpha-Isopropylmalate. alpha-Isopropylmalate + CoA <=> Acetyl-CoA + 3-Methyl-2-oxobutanoic acid + H2O (R01213, EC 2.3.3.13). Catalysed by 2-isopropylmalate synthase: DOE78_12405, DOE78_18115.
2. alpha-Isopropylmalate => (2R,3S)-3-Isopropylmalate. alpha-Isopropylmalate <=> 2-Isopropylmaleate + H2O (R03968, EC 4.2.1.33). Catalysed by 3-isopropylmalate/(R)-2-methylmalate dehydratase large subunit: leuC (DOE78_18105); 3-isopropylmalate/(R)-2-methylmalate dehydratase small subunit: leuD (DOE78_18100). Then: (2R,3S)-3-Isopropylmalate <=> 2-Isopropylmaleate + H2O (R04001, EC 4.2.1.33). Catalysed by 3-isopropylmalate/(R)-2-methylmalate dehydratase large subunit: leuC; 3-isopropylmalate/(R)-2-methylmalate dehydratase small subunit: leuD.
3. (2R,3S)-3-Isopropylmalate => 4-Methyl-2-oxopentanoate. Reaction R04426 then R01652. No gene is listed for this step.

Further reactions
(R)-2-Methylmalate => 2-Methylmaleate. (R)-2-Methylmalate <=> 2-Methylmaleate + H2O (R03896, EC 4.2.1.35). Catalysed by 3-isopropylmalate/(R)-2-methylmalate dehydratase large subunit: leuC; 3-isopropylmalate/(R)-2-methylmalate dehydratase small subunit: leuD.
2-Methylmaleate => D-erythro-3-Methylmalate. 2-Methylmaleate + H2O <=> D-erythro-3-Methylmalate (R03898, EC 4.2.1.35). Catalysed by 3-isopropylmalate/(R)-2-methylmalate dehydratase large subunit: leuC; 3-isopropylmalate/(R)-2-methylmalate dehydratase small subunit: leuD.
L-Aspartate => 4-Phospho-L-aspartate. ATP + L-Aspartate <=> ADP + 4-Phospho-L-aspartate (R00480, EC 2.7.2.4). Catalysed by aspartate kinase: DOE78_08455, DOE78_14810, DOE78_18230.
4-Phospho-L-aspartate => L-Aspartate 4-semialdehyde. L-Aspartate 4-semialdehyde + Orthophosphate + NADP+ <=> 4-Phospho-L-aspartate + NADPH + H+ (R02291, EC 1.2.1.11). Catalysed by aspartate-semialdehyde dehydrogenase: asd (DOE78_08450).
Links 2-Oxoglutarate + L-Phenylalanine and L-Glutamate + Phenylpyruvate. L-Phenylalanine + 2-Oxoglutarate <=> Phenylpyruvate + L-Glutamate (R00694, EC 2.6.1.1). Catalysed by aspartate aminotransferase: DOE78_15915.
Links 2-Oxoglutarate + L-Tyrosine and L-Glutamate + 3-(4-Hydroxyphenyl)pyruvate. L-Tyrosine + 2-Oxoglutarate <=> 3-(4-Hydroxyphenyl)pyruvate + L-Glutamate (R00734, EC 2.6.1.1). Catalysed by aspartate aminotransferase: DOE78_15915.
2-Oxoglutarate => Succinyl-CoA. 2 Reduced ferredoxin + Succinyl-CoA + CO2 + 2 H+ <=> 2 Oxidized ferredoxin + 2-Oxoglutarate + CoA (R01197, EC 1.2.7.11, 1.2.7.3). Catalysed by 2-oxoglutarate/2-oxoacid ferredoxin oxidoreductase subunit alpha: DOE78_08580; 2-oxoglutarate/2-oxoacid ferredoxin oxidoreductase subunit beta: DOE78_08585.
2-Oxoglutarate => Succinyl-CoA. 2-Oxoglutarate + CoA + NAD+ <=> Succinyl-CoA + CO2 + NADH + H+ (R08549, EC 1.2.1.105). Catalysed by dihydrolipoyl dehydrogenase: lpdA (DOE78_07350), lpdA (DOE78_09075), lpdA (DOE78_16765), lpdA (DOE78_19980).
2-Oxoadipate => Glutaryl-CoA. 2-Oxoadipate + CoA + NAD+ <=> Glutaryl-CoA + CO2 + NADH + H+ (R01933, EC 1.2.1.-). Catalysed by dihydrolipoyl dehydrogenase: lpdA.
2-Oxoadipate <=> L-2-Aminoadipate. L-2-Aminoadipate + 2-Oxoglutarate <=> 2-Oxoadipate + L-Glutamate (R01939, EC 2.6.1.39). Catalysed by 2-aminoadipate transaminase: DOE78_01605.
Pyruvate => Acetyl-CoA. Pyruvate + CoA + NAD+ <=> Acetyl-CoA + CO2 + NADH + H+ (R00209, EC 1.2.1.104). Catalysed by pyruvate dehydrogenase E1 component subunit alpha: pdhA (DOE78_07335); pyruvate dehydrogenase E1 component subunit beta: DOE78_07340; dihydrolipoyl dehydrogenase: lpdA; pyruvate dehydrogenase E2 component (dihydrolipoyllysine-residue acetyltransferase): DOE78_07345, DOE78_09070, DOE78_19985.
Pyruvate => Acetyl-CoA. 2 Reduced ferredoxin + Acetyl-CoA + CO2 + 2 H+ <=> 2 Oxidized ferredoxin + Pyruvate + CoA (R01196, EC 1.2.7.1, 1.2.7.11). Catalysed by pyruvate ferredoxin oxidoreductase alpha subunit: DOE78_06990; pyruvate ferredoxin oxidoreductase gamma subunit: DOE78_06985; 2-oxoglutarate/2-oxoacid ferredoxin oxidoreductase subunit alpha: DOE78_08580; 2-oxoglutarate/2-oxoacid ferredoxin oxidoreductase subunit beta: DOE78_08585.
3-Methyl-2-oxobutanoic acid => 2-Methylpropanoyl-CoA. 3-Methyl-2-oxobutanoic acid + CoA + NAD+ <=> 2-Methylpropanoyl-CoA + CO2 + NADH + H+ (R01210, EC 1.2.1.25). Catalysed by 2-oxoisovalerate dehydrogenase E1 component subunit alpha: DOE78_16760; 2-oxoisovalerate dehydrogenase E1 component subunit beta: DOE78_16755; dihydrolipoyl dehydrogenase: lpdA; 2-oxoisovalerate dehydrogenase E2 component (dihydrolipoyl transacylase): DOE78_16750.
2-Oxobutanoate => Propanoyl-CoA. 2 Oxidized ferredoxin + 2-Oxobutanoate + CoA <=> 2 Reduced ferredoxin + Propanoyl-CoA + CO2 + 2 H+ (R01199, EC 1.2.7.1). Catalysed by pyruvate ferredoxin oxidoreductase alpha subunit: DOE78_06990; pyruvate ferredoxin oxidoreductase gamma subunit: DOE78_06985.
2-Oxobutanoate <=> (S)-2-Aminobutanoate. (S)-2-Aminobutanoate + 2-Oxoglutarate <=> 2-Oxobutanoate + L-Glutamate (R10991, EC 2.6.1.42). Catalysed by branched-chain amino acid aminotransferase: ilvE.
(S)-3-Methyl-2-oxopentanoic acid => (S)-2-Methylbutanoyl-CoA. (S)-3-Methyl-2-oxopentanoic acid + CoA + NAD+ <=> (S)-2-Methylbutanoyl-CoA + CO2 + NADH + H+ (R03171, EC 1.2.1.25). Catalysed by 2-oxoisovalerate dehydrogenase E1 component subunit alpha: DOE78_16760; 2-oxoisovalerate dehydrogenase E1 component subunit beta: DOE78_16755; dihydrolipoyl dehydrogenase: lpdA; 2-oxoisovalerate dehydrogenase E2 component (dihydrolipoyl transacylase): DOE78_16750.
Oxaloacetate <=> L-Aspartate. L-Aspartate + 2-Oxoglutarate <=> Oxaloacetate + L-Glutamate (R00355, EC 2.6.1.1). Catalysed by aspartate aminotransferase: DOE78_15915.
alpha-Isopropylmalate => (2R,3S)-3-Isopropylmalate. (2R,3S)-3-Isopropylmalate <=> alpha-Isopropylmalate (R10170, EC 4.2.1.33). Catalysed by 3-isopropylmalate/(R)-2-methylmalate dehydratase large subunit: leuC; 3-isopropylmalate/(R)-2-methylmalate dehydratase small subunit: leuD.
4-Methyl-2-oxopentanoate <=> L-Leucine. L-Leucine + 2-Oxoglutarate <=> 4-Methyl-2-oxopentanoate + L-Glutamate (R01090, EC 2.6.1.42). Catalysed by branched-chain amino acid aminotransferase: ilvE.
4-Methyl-2-oxopentanoate => 3-Methylbutanoyl-CoA. 4-Methyl-2-oxopentanoate + CoA + NAD+ <=> 3-Methylbutanoyl-CoA + CO2 + NADH + H+ (R01651, EC 1.2.1.25). Catalysed by 2-oxoisovalerate dehydrogenase E1 component subunit alpha: DOE78_16760; 2-oxoisovalerate dehydrogenase E1 component subunit beta: DOE78_16755; dihydrolipoyl dehydrogenase: lpdA; 2-oxoisovalerate dehydrogenase E2 component (dihydrolipoyl transacylase): DOE78_16750.
L-Alanine <=> Pyruvate. L-Alanine + Glyoxylate <=> Pyruvate + Glycine (R00369, EC 2.6.1.-). Catalysed by 2-aminoadipate transaminase: DOE78_01605.
2-(2'-Methylthio)ethylmalic acid <=> 3-(2'-Methylthio)ethylmalic acid (R08620, EC 4.2.1.170). Catalysed by 3-isopropylmalate/(R)-2-methylmalate dehydratase large subunit: leuC.
Links 2-Oxo-5-methylthiopentanoic acid and Homomethionine. 2-Oxo-5-methylthiopentanoic acid + L-Amino acid <=> Homomethionine + 2-Oxo acid (R08622, EC 2.6.1.-). Catalysed by branched-chain amino acid aminotransferase: ilvE.
2-(3'-Methylthio)propylmalic acid <=> 3-(3'-Methylthio)propylmalic acid (R08624, EC 4.2.1.170). Catalysed by 3-isopropylmalate/(R)-2-methylmalate dehydratase large subunit: leuC.
Links 2-Oxo-6-methylthiohexanoic acid and Dihomomethionine. 2-Oxo-6-methylthiohexanoic acid + L-Amino acid <=> Dihomomethionine + 2-Oxo acid (R08626, EC 2.6.1.-). Catalysed by branched-chain amino acid aminotransferase: ilvE.
2-(4'-Methylthio)butylmalic acid <=> 3-(4'-Methylthio)butylmalic acid (R08628, EC 4.2.1.170). Catalysed by 3-isopropylmalate/(R)-2-methylmalate dehydratase large subunit: leuC.
2-(5'-Methylthio)pentylmalic acid <=> 3-(5'-Methylthio)pentylmalic acid (R08634, EC 4.2.1.170). Catalysed by 3-isopropylmalate/(R)-2-methylmalate dehydratase large subunit: leuC.
2-(6'-Methylthio)hexylmalic acid <=> 3-(6'-Methylthio)hexylmalic acid (R08641, EC 4.2.1.170). Catalysed by 3-isopropylmalate/(R)-2-methylmalate dehydratase large subunit: leuC.
2-(7'-Methylthio)heptylmalic acid <=> 3-(7'-Methylthio)heptylmalic acid (R08645, EC 4.2.1.170). Catalysed by 3-isopropylmalate/(R)-2-methylmalate dehydratase large subunit: leuC.

This pathway is 2-Oxocarboxylic acid metabolism - Bacillus sp. Y1.
KEGG pathway bacq01210
Class: Pathway map

Modules complete in this genome
Valine/isoleucine biosynthesis, pyruvate => valine / 2-oxobutanoate => isoleucine (M00019)
Ornithine biosynthesis, glutamate => ornithine (M00028)
Citrate cycle, first carbon oxidation, oxaloacetate => 2-oxoglutarate (M00010)
Citrate cycle, second carbon oxidation, 2-oxoglutarate => oxaloacetate (M00011)
Pyruvate oxidation, pyruvate => acetyl-CoA (M00307)
